One subsystem of SRR9220741.asm1 (Gibbons-Lab/2021_microbiome_course_data), a genome-scale metabolic model of an organism or community that the file does not name: 17 reactions and 22 genes.
The model file names no subsystems; reactions are grouped by the subsystem or pathway that their identifiers have in BiGG, VMH, KEGG or MetaCyc, so a group may be only a fragment of its pathway.

reaction | equation | compartment | EC | gene rule | PMID
Aminopropanol dehydrogenase reversible | Aminoacetone + H+ + NADH <=> 1-Aminopropan-2-ol + NAD+ | cytosol | 1.1.1.75, 2.3.1.37 | - | -
Aspartate kinase | L-Aspartate + ATP <=> 4-Phospho-L-aspartate + ADP | cytosol | 2.7.2.4 | k141_18_27 or k141_25_198 | -
Aspartate-semialdehyde dehydrogenase | L-Aspartate 4-semialdehyde + NADP+ + Phosphate <=> 4-Phospho-L-aspartate + H+ + NADPH | cytosol | 1.2.1.11 | k141_25_200 | -
L-allo-threonine dehydrogenase | L-Allo-threonine + NADP+ <=> L-2-Amino-3-oxobutanoate + H+ + NADPH | cytosol | 1.1.1.381 | - | -
Homoserine dehydrogenase (NADPH) | L-Homoserine + NADP+ <=> L-Aspartate 4-semialdehyde + H+ + NADPH | cytosol | 1.1.1.3 | k141_24_91 or k141_25_198 | -
Dihydrodipicolinate synthase | L-Aspartate 4-semialdehyde + Pyruvate => 2,3-Dihydrodipicolinate + 2 H2O + H+ | cytosol | - | k141_18_6 | -
Dihydrodipicolinate reductase (NADPH) | 2,3-Dihydrodipicolinate + H+ + NADPH => NADP+ + 2,3,4,5-Tetrahydrodipicolinate | cytosol | 1.3.1.26 | k141_18_9 | -
Tetrahydrodipicolinate succinylase | H2O + Succinyl-CoA + 2,3,4,5-Tetrahydrodipicolinate => CoA + N-Succinyl-2-L-amino-6-oxoheptanedioate | cytosol | 2.3.1.117 | k141_16_17 | -
Succinyldiaminopimelate transaminase | 2-Oxoglutarate + N-Succinyl-LL-2,6-diaminoheptanedioate <=> L-Glutamate + N-Succinyl-2-L-amino-6-oxoheptanedioate | cytosol | 2.6.1.17 | k141_21_28 or k141_23_32 or k141_25_24 or k141_25_255 or k141_25_435 or k141_35_16 or k141_38_205 | -
Homoserine kinase | ATP + L-Homoserine => ADP + H+ + O-Phospho-L-homoserine | cytosol | 2.7.1.39 | k141_24_92 | -
Threonine synthase | H2O + O-Phospho-L-homoserine => Phosphate + L-Threonine | cytosol | 4.2.3.1 | k141_21_61 | -
Threonine aldolase | L-Threonine => Acetaldehyde + Glycine | cytosol | 4.1.2.48, 4.1.2.5 | k141_21_62 or k141_38_174 | -
Phospho-L-threonine phosphatase (periplasmic) | H2O + L-Threonine O-3-phosphate => Phosphate + L-Threonine | periplasm | 3.1.3 | k141_13_6 | -
Succinyl-diaminopimelate desuccinylase | H2O + N-Succinyl-LL-2,6-diaminoheptanedioate => LL-2,6-Diaminoheptanedioate + Succinate | cytosol | 3.5.1.18 | k141_25_298 | -
Diaminopimelate epimerase | LL-2,6-Diaminoheptanedioate <=> Meso-2,6-Diaminoheptanedioate | cytosol | 5.1.1.7 | k141_7_60 | -
Diaminopimelate decarboxylase | Meso-2,6-Diaminoheptanedioate + H+ => CO2 + L-Lysine | cytosol | 4.1.1.20 | k141_24_90 | -
L-allo-Threonine Aldolase | L-Allo-threonine => Acetaldehyde + Glycine | cytosol | - | k141_21_62 | -

Genes: k141_25_200, k141_18_27, k141_25_198, k141_24_90, k141_7_60, k141_18_9, k141_18_6, k141_24_91, k141_24_92, k141_13_6, k141_25_298, k141_21_28, k141_23_32, k141_25_24, k141_25_255, k141_25_435, k141_35_16, k141_38_205, k141_16_17, k141_21_62, k141_38_174, k141_21_61

Subsystem: Threonine and Lysine Metabolism